sporopollenin precursors biosynthesis in an organism or community that the file does not name
Subsystem of B_wexlerae (DriesClose/Validation-PaRMMoSaHN), a genome-scale metabolic model of an organism or community that the file does not name. It holds 47 reactions and 1 gene.

1. Butanoate:CoA ligase (AMP-forming), EC 6.2.1.2, 6.2.1.3
   ATP + CoA + Butyrate => PPi + H+ + AMP + Butyryl-CoA  (cytosol)
   Genes: KMAKEL_13825

2. FACOAL140(ISO), EC 6.2.1.2, 6.2.1.3
   ATP + CoA + fa1 => PPi + AMP + fa1coa  (cytosol)
   Genes: KMAKEL_13825

3. FACOAL150(anteiso), EC 6.2.1.2, 6.2.1.3
   ATP + CoA + fa4 => PPi + AMP + fa4coa  (cytosol)
   Genes: KMAKEL_13825

4. FACOAL150(ISO), EC 6.2.1.2, 6.2.1.3
   ATP + CoA + fa3 => PPi + AMP + fa3coa  (cytosol)
   Genes: KMAKEL_13825

5. FACOAL160(ISO), EC 6.2.1.2, 6.2.1.3
   ATP + CoA + fa6 => PPi + AMP + fa6coa  (cytosol)
   Genes: KMAKEL_13825

6. FACOAL170(anteiso), EC 6.2.1.2, 6.2.1.3
   ATP + CoA + fa12 => PPi + AMP + fa12coa  (cytosol)
   Genes: KMAKEL_13825

7. FACOAL170(ISO), EC 6.2.1.2, 6.2.1.3
   ATP + CoA + fa11 => PPi + AMP + fa11coa  (cytosol)
   Genes: KMAKEL_13825

8. fatty-acid-CoA ligase (decanoate transport via vectoral Co-A coupling), EC 6.2.1.2, 6.2.1.3
   ATP [cytosol] + CoA [cytosol] + H+ [extracellular space] + Decanoate [extracellular space] => PPi [cytosol] + 2 H+ [cytosol] + AMP [cytosol] + Decanoyl-CoA [cytosol]
   Genes: KMAKEL_13825

9. decanoyl-CoA hydrolase, EC 3.1.2.2
   H2O + Decanoyl-CoA => H+ + CoA + Decanoate  (cytosol)

10. fatty-acid--CoA ligase (decanoate), peroxisomal, EC 6.2.1.2, 6.2.1.3
   ATP + CoA + Decanoate => PPi + H+ + AMP + Decanoyl-CoA  (cytosol)
   Genes: KMAKEL_13825

11. fatty-acid-CoA ligase (dodecanoate transport via vectoral Co-A coupling), EC 6.2.1.2, 6.2.1.3
   ATP [cytosol] + CoA [cytosol] + H+ [extracellular space] + ddca [extracellular space] => PPi [cytosol] + 2 H+ [cytosol] + AMP [cytosol] + Lauroyl-CoA [cytosol]
   Genes: KMAKEL_13825

12. lauroyl-CoA hydrolase, EC 3.1.2.2
   H2O + Lauroyl-CoA => H+ + CoA + ddca  (cytosol)

13. acyl-coenzyme A ligase, EC 6.2.1.2, 6.2.1.3
   ATP + CoA + ddca => PPi + H+ + AMP + Lauroyl-CoA  (cytosol)
   Genes: KMAKEL_13825

14. fatty-acid-CoA ligase (tetradecanoate transport via vectoral Co-A coupling), EC 6.2.1.2, 6.2.1.3
   ATP [cytosol] + CoA [cytosol] + H+ [extracellular space] + Myristic acid [extracellular space] => PPi [cytosol] + 2 H+ [cytosol] + AMP [cytosol] + Myristoyl-CoA [cytosol]
   Genes: KMAKEL_13825

15. myristoyl-CoA hydrolase, EC 3.1.2.2
   H2O + Myristoyl-CoA => H+ + CoA + Myristic acid  (cytosol)

16. acyl-coenzyme A ligase, EC 6.2.1.2, 6.2.1.3
   ATP + CoA + Myristic acid => PPi + H+ + AMP + Myristoyl-CoA  (cytosol)
   Genes: KMAKEL_13825

17. fatty-acid-CoA ligase (tetradecenoate transport via vectoral Co-A coupling), EC 6.2.1.2, 6.2.1.3
   ATP [cytosol] + CoA [cytosol] + H+ [extracellular space] + tetradecenoate [extracellular space] => PPi [cytosol] + H+ [cytosol] + AMP [cytosol] + Tetradecenoyl-CoA [cytosol]
   Genes: KMAKEL_13825

18. fatty-acid-CoA ligase (hexadecanoate transport via vectoral Co-A coupling), EC 6.2.1.2, 6.2.1.3
   ATP [cytosol] + CoA [cytosol] + H+ [extracellular space] + Palmitate [extracellular space] => PPi [cytosol] + 2 H+ [cytosol] + AMP [cytosol] + Palmitoyl-CoA [cytosol]
   Genes: KMAKEL_13825

19. Palmitoyl-CoA hydrolase, EC 3.1.2.2
   H2O + Palmitoyl-CoA => H+ + CoA + Palmitate  (cytosol)

20. Palmitate:CoA ligase (AMP-forming), EC 6.2.1.2, 6.2.1.3
   ATP + CoA + Palmitate => PPi + H+ + AMP + Palmitoyl-CoA  (cytosol)
   Genes: KMAKEL_13825

21. fatty-acid-CoA ligase (hexadecenoate transport via vectoral Co-A coupling), EC 6.2.1.2, 6.2.1.3
   ATP [cytosol] + CoA [cytosol] + H+ [extracellular space] + hexadecenoate [extracellular space] => PPi [cytosol] + H+ [cytosol] + AMP [cytosol] + Hexadecenoyl-CoA [cytosol]
   Genes: KMAKEL_13825

22. fatty-acid-CoA ligase (octadecanoate transport via vectoral Co-A coupling), EC 6.2.1.2, 6.2.1.3
   ATP [cytosol] + CoA [cytosol] + H+ [extracellular space] + ocdca [extracellular space] => PPi [cytosol] + 2 H+ [cytosol] + AMP [cytosol] + strcoa [cytosol]
   Genes: KMAKEL_13825

23. Stearoyl-CoA hydrolase, EC 3.1.2.2
   H2O + strcoa => H+ + CoA + ocdca  (cytosol)

24. acyl-coenzyme A ligase, EC 6.2.1.2, 6.2.1.3
   ATP + CoA + ocdca => PPi + H+ + AMP + strcoa  (cytosol)
   Genes: KMAKEL_13825

25. fatty-acid-CoA ligase (octadecenoate transport via vectoral Co-A coupling), EC 6.2.1.2, 6.2.1.3
   ATP [cytosol] + CoA [cytosol] + H+ [extracellular space] + octadecenoate [extracellular space] => PPi [cytosol] + H+ [cytosol] + AMP [cytosol] + Octadecenoyl-CoA [cytosol]
   Genes: KMAKEL_13825

26. fatty-acid-CoA ligase (hexanoate transport via vectoral Co-A coupling), EC 6.2.1.2, 6.2.1.3
   ATP [cytosol] + CoA [cytosol] + H+ [extracellular space] + Hexanoate [extracellular space] => PPi [cytosol] + 2 H+ [cytosol] + AMP [cytosol] + Hexanoyl-CoA [cytosol]
   Genes: KMAKEL_13825

27. fatty-acid-CoA ligase (octanoate transport via vectoral Co-A coupling), EC 6.2.1.2, 6.2.1.3
   ATP [cytosol] + CoA [cytosol] + H+ [extracellular space] + octanoate [extracellular space] => PPi [cytosol] + 2 H+ [cytosol] + AMP [cytosol] + Octanoyl-CoA [cytosol]
   Genes: KMAKEL_13825

28. octanoyl-CoA ligase, EC 6.2.1.2, 6.2.1.3
   ATP + CoA + octanoate => PPi + H+ + AMP + Octanoyl-CoA  (cytosol)
   Genes: KMAKEL_13825

29. fatty-acid--CoA ligase (octadecynoate), EC 6.2.1.2, 6.2.1.3
   ATP + CoA + octadecynoate => PPi + AMP + Octadecynoyl-CoA  (cytosol)
   Genes: KMAKEL_13825

30. fatty-acid--CoA ligase (Iso-C16:1), EC 6.2.1.2, 6.2.1.3
   ATP + CoA + Fatty acid (Iso-C16:1) <=> PPi + H+ + AMP + Iso-C16:1 CoA  (cytosol)
   Genes: KMAKEL_13825

31. fatty-acid--CoA ligase (anteiso-C17:1), EC 6.2.1.2, 6.2.1.3
   ATP + CoA + Fatty acid (Anteiso-C17:1) <=> PPi + H+ + AMP + Anteiso-C17:1 CoA  (cytosol)
   Genes: KMAKEL_13825

32. fatty-acid--CoA ligase (Iso-C17:1), EC 6.2.1.2, 6.2.1.3
   ATP + CoA + Fatty acid (Iso-C17:1) <=> PPi + H+ + AMP + Iso-C17:1 CoA  (cytosol)
   Genes: KMAKEL_13825

33. fatty-acid--CoA ligase (Iso-C14:0), EC 6.2.1.2, 6.2.1.3
   ATP + CoA + fa1 => PPi + AMP + Iso-C14:0 CoA  (cytosol)
   Genes: KMAKEL_13825

34. fatty-acid--CoA ligase (anteiso-C15:0), EC 6.2.1.2, 6.2.1.3
   ATP + CoA + fa4 => PPi + AMP + Anteiso-C15:0 CoA  (cytosol)
   Genes: KMAKEL_13825

35. fatty-acid--CoA ligase (Iso-C15:0), EC 6.2.1.2, 6.2.1.3
   ATP + CoA + fa3 => PPi + AMP + Iso-C15:0 CoA  (cytosol)
   Genes: KMAKEL_13825

36. fatty-acid--CoA ligase (Iso-C16:0), EC 6.2.1.2, 6.2.1.3
   ATP + CoA + fa6 => PPi + AMP + Iso-C16:0 CoA  (cytosol)
   Genes: KMAKEL_13825

37. fatty-acid--CoA ligase (Iso-C17:0), EC 6.2.1.2, 6.2.1.3
   ATP + CoA + fa11 => PPi + AMP + Iso-C17:0 CoA  (cytosol)
   Genes: KMAKEL_13825

38. Icosanoyl-CoA hydrolase, EC 3.1.2.2
   H2O + Icosanoyl-CoA => 2 H+ + CoA + Arachidic acid  (cytosol)

39. Oleoyl-CoA hydrolase, EC 3.1.2.2
   H2O + Oleoyl-CoA => H+ + CoA + Oleate  (cytosol)

40. acyl coa transferase (c18:1(c9)), EC 6.2.1.2, 6.2.1.3
   ATP + CoA + Oleate => PPi + H+ + AMP + cis-octadec-9-enoyl-coa  (cytosol)
   Genes: KMAKEL_13825

41. Linoleoyl-CoA hydrolase, EC 3.1.2.2
   H2O + Linoleoyl-CoA => 2 H+ + CoA + Linoleate  (cytosol)

42. rxn11713, EC 3.1.2.2
   H2O + alpha-Linolenoyl-CoA => 2 H+ + CoA + Linolenate  (cytosol)

43. rxn11714, EC 3.1.2.2
   H2O + (5Z,8Z,11Z,14Z,17Z)-Icosapentaenoyl-CoA => 2 H+ + CoA + Eicosapentaenoic acid  (cytosol)

44. rxn11715, EC 3.1.2.2
   H2O + (4Z,7Z,10Z,13Z,16Z,19Z)-Docosahexaenoyl-CoA => 2 H+ + CoA + Docosahexaenoic acid  (cytosol)

45. rxn11716, EC 3.1.2.2
   H2O + gamma-Linolenoyl-CoA => 2 H+ + CoA + Gamolenic acid  (cytosol)

46. rxn11717, EC 3.1.2.2
   H2O + 8,11,14-Icosatrienoyl-CoA => 2 H+ + CoA + 8,11,14-Icosatrienoate  (cytosol)

47. rxn11718, EC 3.1.2.2
   H2O + Arachidonyl-CoA => 2 H+ + CoA + Arachidonate  (cytosol)